A KEGG organism pathway
Organism: Dokdonia sp. Dokd-P16 (Prokaryotes > Bacteria > Bacteroidota > Dokdonia)
The steps and any description are KEGG's general ones. This genome's genes are matched to them by orthology.

Genes:
mfd (DCS32_06875): transcription-repair coupling factor [K03723; EC 5.6.2.4]
DCS32_13625: excinuclease ABC subunit UvrA [K03701]
DCS32_14170: excinuclease ABC subunit A [K03701]
DCS32_00715: excinuclease ABC subunit B [K03702]
DCS32_06505: excinuclease ABC subunit C [K03703]
DCS32_15930: ATP-dependent helicase [K03657; EC 5.6.2.4]
DCS32_11925: ATP-dependent DNA helicase [K03657; EC 5.6.2.4]
DCS32_08650: DNA polymerase I [K02335; EC 2.7.7.7]
DCS32_09920: DNA ligase (NAD(+)) LigA [K01972; EC 6.5.1.2]

The pathway described above: Nucleotide excision repair - Dokdonia sp. Dokd-P16
KEGG pathway dod03420
Class: Genetic Information Processing > Replication and repair

Nucleotide excision repair (NER) is a mechanism to recognize and repair bulky DNA damage caused by compounds, environmental carcinogens, and exposure to UV-light. In humans hereditary defects in the NER pathway are linked to at least three diseases: xeroderma pigmentosum (XP), Cockayne syndrome (CS), and trichothiodystrophy (TTD). The repair of damaged DNA involves at least 30 polypeptides within two different sub-pathways of NER known as transcription-coupled repair (TCR-NER) and global genome repair (GGR-NER). TCR refers to the expedited repair of lesions located in the actively transcribed strand of genes by RNA polymerase II (RNAP II). In GGR-NER the first step of damage recognition involves XPC-hHR23B complex together with XPE complex (in prokaryotes, uvrAB complex). The following steps of GGR-NER and TCR-NER are similar.
